# Cardiolipin Biosynthesis CL(20:5(5Z,8Z,11Z,14Z,17Z)/20:5(5Z,8Z,11Z,14Z,17Z)/20:2(11Z,14Z)/14:0) (SMP0252165)

Organism: Homo sapiens
Category: Metabolite Pathway / Metabolic

## Summary
Cardiolipin (CL) is an important component of the inner mitochondrial membrane where it constitutes about 20% of the total lipid composition. It is essential for the optimal function of numerous enzymes that are involved in mitochondrial energy metabolism (Wikipedia). Cardiolipin biosynthesis occurs mainly in the mitochondria, but there also exists an alternative synthesis route for CDP-diacylglycerol that takes place in the endoplasmic reticulum. This second route may supplement this pathway. All membrane-localized enzymes are coloured dark green in the image. First, dihydroxyacetone phosphate (or glycerone phosphate) from glycolysis is used by the cytosolic enzyme glycerol-3-phosphate dehydrogenase [NAD(+)] to synthesize sn-glycerol 3-phosphate. Second, the mitochondrial outer membrane enzyme glycerol-3-phosphate acyltransferase esterifies an acyl-group to the sn-1 position of sn-glycerol 3-phosphate to form 1-acyl-sn-glycerol 3-phosphate (lysophosphatidic acid or LPA). Third, the enzyme 1-acyl-sn-glycerol-3-phosphate acyltransferase converts LPA into phosphatidic acid (PA or 1,2-diacyl-sn-glycerol 3-phosphate) by esterifying an acyl-group to the sn-2 position of the glycerol backbone. PA is then transferred to the inner mitochondrial membrane to continue cardiolipin synthesis. Fourth, magnesium-dependent phosphatidate cytidylyltransferase catalyzes the conversion of PA into CDP-diacylglycerol. Fifth, CDP-diacylglycerol--glycerol-3-phosphate 3-phosphatidyltransferase synthesizes phosphatidylglycerophosphate (PGP). Sixth, phosphatidylglycerophosphatase and protein-tyrosine phosphatase dephosphorylates PGP to form phosphatidylglycerol (PG). Last, cardiolipin synthase catalyzes the synthesis of cardiolipin by transferring a phosphatidyl group from a second CDP-diacylglycerol to PG. It requires a divalent metal cation cofactor.

## Proteins
Glycerol-3-phosphate dehydrogenase [NAD(+)], cytoplasmic (GPD1, P21695); 1-Acyl-sn-glycerol-3-phosphate acyltransferase epsilon (AGPAT5, Q9NUQ2); Phosphatidate cytidylyltransferase 2 (CDS2, O95674); CDP-diacylglycerol--glycerol-3-phosphate 3-phosphatidyltransferase, mitochondrial (PGS1, Q32NB8); Phosphatidylglycerophosphatase and protein-tyrosine phosphatase 1 (PTPMT1, Q8WUK0); Cardiolipin synthase (CRLS1, Q9UJA2); Glycerol-3-phosphate acyltransferase

## Genes in the diagram
GPAM

## Metabolites
CDP-DG(20:5(5Z,8Z,11Z,14Z,17Z)/20:5(5Z,8Z,11Z,14Z,17Z)); Coenzyme A; Cytidine monophosphate; Cytidine triphosphate; Dihydroxyacetone phosphate; Eicosapentaenoyl-CoA; Glycerol 3-phosphate; Hydrogen Ion; LysoPA(20:5(5Z,8Z,11Z,14Z,17Z)/0:0); NAD; NADH; PA(20:5(5Z,8Z,11Z,14Z,17Z)/20:5(5Z,8Z,11Z,14Z,17Z)); PG(16:0/16:0); PGP(20:5(5Z,8Z,11Z,14Z,17Z)/20:5(5Z,8Z,11Z,14Z,17Z)); Phosphate; Pyrophosphate; Water

## Reactions among these elements
1. Dihydroxyacetone phosphate + NADH => Glycerol 3-phosphate + NAD; catalyst: Glycerol-3-phosphate dehydrogenase [NAD(+)], cytoplasmic (GPD1)
2. CDP-DG(20:5(5Z,8Z,11Z,14Z,17Z)/20:5(5Z,8Z,11Z,14Z,17Z)) + Glycerol 3-phosphate => PGP(20:5(5Z,8Z,11Z,14Z,17Z)/20:5(5Z,8Z,11Z,14Z,17Z)) + Cytidine monophosphate; catalyst: CDP-diacylglycerol--glycerol-3-phosphate 3-phosphatidyltransferase, mitochondrial
3. Eicosapentaenoyl-CoA + Glycerol 3-phosphate => Coenzyme A + LysoPA(20:5(5Z,8Z,11Z,14Z,17Z)/0:0); catalyst: Glycerol-3-phosphate acyltransferase (GPAM)
4. LysoPA(20:5(5Z,8Z,11Z,14Z,17Z)/0:0) + Eicosapentaenoyl-CoA => Coenzyme A + PA(20:5(5Z,8Z,11Z,14Z,17Z)/20:5(5Z,8Z,11Z,14Z,17Z)); catalyst: 1-Acyl-sn-glycerol-3-phosphate acyltransferase epsilon

## References
PMID 16678169, PMID 21173190, PMID 22409430, PMID 18238778, PMID 24549054, PMID 7772607, PMID 14702039, PMID 17974005